One subsystem of Escherichia coli str. K-12 substr. MG1655 (brsynth/rpExtractSink), a genome-scale metabolic model of Escherichia coli K-12: 4 reactions and 4 genes.
The model file names no subsystems; reactions are grouped by the subsystem or pathway that their identifiers have in BiGG, VMH, KEGG or MetaCyc, so a group may be only a fragment of its pathway.

1. R72D10D83_1, EC 5.4.4.2
   chorismate <=> isochorismate  (cytoplasm)
   Genes: MENF_ECOLI

2. R418F1D4E, EC 3.3.2.1
   H2O + isochorismate => (2S,3S)-2,3-dihydroxy-2,3-dihydrobenzoate + pyruvate  (cytoplasm)
   Genes: ENTB_ECOLI

3. RAF28C18E, EC 1.3.1.28
   (2S,3S)-2,3-dihydroxy-2,3-dihydrobenzoate + NAD(+) <=> H(+) + NADH + 2,3-dihydroxybenzoate  (cytoplasm)
   Genes: ENTA_ECOLI

4. R72D10D83_2, EC 5.4.4.2
   chorismate => isochorismate  (cytoplasm)
   Genes: ENTC_ECOLI

Subsystem: kegg:Biosynthesis of siderophore group nonribosomal peptides